# De Novo Triacylglycerol Biosynthesis TG(18:0/20:5(5Z,8Z,11Z,14Z,17Z)/22:4(7Z,10Z,13Z,16Z)) (SMP0066046, PW067056)

Organism: Mus musculus
Category: Metabolic
Propagated by homology from PW019682

## Steps
1. NADH + Dihydroxyacetone phosphate + Hydrogen Ion => NAD + Glycerol 3-phosphate; catalyst: Glycerol-3-phosphate dehydrogenase [NAD(+)], cytoplasmic (Gpd1)
2. Stearoyl-CoA + Glycerol 3-phosphate => Coenzyme A + LPA(18:0/0:0); catalyst: Glycerol-3-phosphate acyltransferase 1, mitochondrial (Gpam)
3. Transport: LPA(18:0/0:0) [Mitochondrial Outer Membrane] => LPA(18:0/0:0) [Endoplasmic Reticulum Membrane]
4. Eicosapentaenoyl-CoA + LPA(18:0/0:0) => Coenzyme A + PA(18:0/20:5(5Z,8Z,11Z,14Z,17Z)); catalyst: 1-acyl-sn-glycerol-3-phosphate acyltransferase beta (Agpat2)
5. Water + PA(18:0/20:5(5Z,8Z,11Z,14Z,17Z)) => DG(18:0/20:5(5Z,8Z,11Z,14Z,17Z)/0:0) + Phosphate; catalyst: Phosphatidate phosphatase LPIN1 (Lpin1)
6. DG(18:0/20:5(5Z,8Z,11Z,14Z,17Z)/0:0) + Adrenoyl-CoA => Coenzyme A + TG(18:0/20:5(5Z,8Z,11Z,14Z,17Z)/22:4(7Z,10Z,13Z,16Z)); catalyst: Diacylglycerol O-acyltransferase 1 (Dgat1)

## Linked pathways
Glycolysis via Dihydroxyacetone phosphate

## Proteins
Diacylglycerol O-acyltransferase 1 (Dgat1, Q9Z2A7); Glycerol-3-phosphate acyltransferase 1, mitochondrial (Gpam, Q61586); Phosphatidate phosphatase LPIN1 (Lpin1, Q91ZP3); 1-acyl-sn-glycerol-3-phosphate acyltransferase beta (Agpat2, Q8K3K7); Glycerol-3-phosphate dehydrogenase [NAD(+)], cytoplasmic (Gpd1, P13707)

## Metabolites
Adrenoyl-CoA; Coenzyme A; DG(18:0/20:5(5Z,8Z,11Z,14Z,17Z)/0:0); Dihydroxyacetone phosphate; Eicosapentaenoyl-CoA; Glycerol 3-phosphate; Hydrogen Ion; LPA(18:0/0:0); NAD; NADH; PA(18:0/20:5(5Z,8Z,11Z,14Z,17Z)); Phosphate; Stearoyl-CoA; TG(18:0/20:5(5Z,8Z,11Z,14Z,17Z)/22:4(7Z,10Z,13Z,16Z)); Water

## Summary
A triglyceride (TG, triacylglycerol, TAG, or triacylglyceride) is an ester derived from glycerol and three fatty acids. Triglycerides are the main constituents of body fat in humans and other animals, as well as vegetable fat. They are also present in the blood to enable the bidirectional transference of adipose fat and blood glucose from the liver, and are a major component of human skin oils (Wikipedia). De novo biosynthesis of triglycerides is also known as the phosphatidic acid pathway, and it is mainly associated with the liver and adipose tissue. All membrane-localized enzymes are coloured dark green in the image. First, dihydroxyacetone phosphate (or glycerone phosphate) from glycolysis is used by the cytosolic enzyme glycerol-3-phosphate dehydrogenase [NAD(+)] to synthesize sn-glycerol 3-phosphate. Second, the mitochondrial outer membrane enzyme glycerol-3-phosphate acyltransferase esterifies an acyl-group to the sn-1 position of sn-glycerol 3-phosphate to form 1-acyl-sn-glycerol 3-phosphate (lysophosphatidic acid or LPA). The next three steps are localized to the endoplasmic reticulum membrane. The enzyme 1-acyl-sn-glycerol-3-phosphate acyltransferase converts LPA into phosphatidic acid (1,2-diacyl-sn-glycerol 3-phosphate) by esterifying an acyl-group to the sn-2 position of the glycerol backbone. Next, magnesium-dependent phosphatidate phosphatase catalyzes the conversion of phosphatidic acid into diacylglycerol. Last, the enzyme diacylglycerol O-acyltransferase synthesizes triacylglycerol from diacylglycerol and a fatty acyl-CoA.

## References
PMID 8944226